One subsystem of BIN_15_SEED_model (celawson87/reverseEcology), a genome-scale metabolic model of an organism or community that the file does not name: 11 reactions and 7 genes.
The model file names no subsystems; reactions are grouped by the subsystem or pathway that their identifiers have in BiGG, VMH, KEGG or MetaCyc, so a group may be only a fragment of its pathway.

1. Isocitrate:NADP+ oxidoreductase (decarboxylating), EC 1.1.1.42
   NADP + Isocitrate <-> H+ + Oxalosuccinate + NADPH  (cytosol_0)
   Genes: kb|g.261670.CDS.1273

2. Oxalosuccinate:NADP+ oxidoreductase (decarboxylating), EC 1.1.1.42
   H+ + Oxalosuccinate -> CO2 + 2-Oxoglutarate  (cytosol_0)
   Genes: kb|g.261670.CDS.1273

3. 2-Oxoglutarate:Thiamin diphosphate 2-oxidoreductase(decarboxylating, EC 1.2.4.2
   H+ + 2-Oxoglutarate + TPP -> 3-Carboxy-1-hydroxypropyl-ThPP + CO2  (cytosol_0)
   Genes: kb|g.261670.CDS.196

4. 3-Carboxy-1-hydroxypropyl-ThPP:lipoamde, EC 1.2.4.2
   Lipoamide + 3-Carboxy-1-hydroxypropyl-ThPP <-> S-Succinyldihydrolipoamide + TPP  (cytosol_0)
   Genes: kb|g.261670.CDS.196

5. succinyl-CoA:enzyme N6-(dihydrolipoyl)lysine S-succinyltransferase, EC 2.3.1.61
   Dihydrolipoamide + Succinyl-CoA <-> S-Succinyldihydrolipoamide + CoA  (cytosol_0)
   Genes: kb|g.261670.CDS.196

6. (S)-malate:NAD+ oxidoreductase, EC 1.1.1.37
   L-Malate + NAD <-> H+ + Oxaloacetate + NADH  (cytosol_0)
   Genes: kb|g.261670.CDS.1196

7. Citrate oxaloacetate-lyase ((pro-3S)-CH2COO- -> acetyl-CoA), EC 2.3.3.1
   Oxaloacetate + H2O + Acetyl-CoA -> Citrate + H+ + CoA  (cytosol_0)
   Genes: kb|g.261670.CDS.1532

8. citrate hydro-lyase, EC 4.2.1.3
   Citrate <-> cis-Aconitate + H2O  (cytosol_0)
   Genes: unknown gene and kb|g.261670.CDS.1536

9. isocitrate hydro-lyase, EC 4.2.1.3
   Isocitrate <-> cis-Aconitate + H2O  (cytosol_0)
   Genes: unknown gene and kb|g.261670.CDS.1536

10. (S)-Malate hydro-lyase, EC 4.2.1.2
   L-Malate <-> H2O + Fumarate  (cytosol_0)
   Genes: kb|g.261670.CDS.1246

11. Succinate:CoA ligase (ADP-forming), EC 6.2.1.4
   Succinate + ATP + CoA <-> Succinyl-CoA + Phosphate + ADP  (cytosol_0)
   Genes: unknown gene and kb|g.261670.CDS.142

Subsystem: Citrate cycle (TCA cycle)